Gut microbiome atlas model msp_0936c: genome-scale metabolic model of Helicobacter winghamensis (metagenomic species pangenome msp_0936c)
An automatically built model of a metagenomic species pangenome from the Human Gut Microbiome Atlas. It has no gene rules.

The model has 1196 reactions, 1249 metabolites and 0 genes. Metabolites by compartment: cytosol 1127, boundary 119, extracellular 2, extracellularC 1.
The model file names no subsystems; reactions are grouped by the subsystem or pathway that their identifiers have in BiGG, VMH, KEGG or MetaCyc, so a group may be only a fragment of its pathway.

Subsystems (reactions, genes):
- Reactions with no subsystem: 337, 0
- Transport: 136, 0
- Exchange and demand reactions: 111, 0
- Purine metabolism: 49, 0
- Pyrimidine metabolism: 27, 0
- Fatty acid biosynthesis: 25, 0
- Cysteine and methionine metabolism: 21, 0
- Metabolism of xenobiotics by cytochrome P450: 21, 0
- Drug metabolism - cytochrome P450: 20, 0
- Phenylalanine, tyrosine and tryptophan biosynthesis: 17, 0
- Arginine and proline metabolism: 16, 0
- Lipopolysaccharide biosynthesis: 16, 0
- Aminoacyl-tRNA biosynthesis: 16, 0
- Amino sugar and nucleotide sugar metabolism: 15, 0
- Porphyrin and chlorophyll metabolism: 14, 0
- Glycine, serine and threonine metabolism: 14, 0
- Alanine, aspartate and glutamate metabolism: 14, 0
- Terpenoid backbone biosynthesis: 14, 0
- Folate biosynthesis: 13, 0
- Pantothenate and CoA biosynthesis: 12, 0
- Lysine biosynthesis: 12, 0
- Valine, leucine and isoleucine biosynthesis: 12, 0
- Nicotinate and nicotinamide metabolism: 11, 0
- Glycolysis / Gluconeogenesis: 10, 0
- Citrate cycle (TCA cycle): 10, 0
- Arachidonic acid metabolism: 10, 0
- Vitamin B6 metabolism: 9, 0
- Riboflavin metabolism: 8, 0
- Glutathione metabolism: 8, 0
- Histidine metabolism: 8, 0
- Peptidoglycan biosynthesis: 8, 0
- Pyruvate metabolism: 7, 0
- One carbon pool by folate: 7, 0
- Fatty Acid Degradation: 7, 0
- Thiamine metabolism: 6, 0
- Fructose and mannose metabolism: 6, 0
- Glycerolipid metabolism: 6, 0
- Pentose phosphate pathway: 6, 0
- Steroid hormone biosynthesis: 6, 0
- Pentose and glucuronate interconversions: 5, 0
- Ubiquinone and other terpenoid-quinone biosynthesis: 5, 0
- Propanoate metabolism: 5, 0
- Selenocompound metabolism: 5, 0
- Drug metabolism - other enzymes: 5, 0
- Glyoxylate and dicarboxylate metabolism: 4, 0
- Biotin metabolism: 4, 0
- Valine, leucine and isoleucine degradation: 4, 0
- Glycerophospholipid metabolism: 4, 0
- D-Glutamine and D-glutamate metabolism: 3, 0
- D-Alanine metabolism: 3, 0
- Nitrogen metabolism: 3, 0
- Phosphonate and phosphinate metabolism: 3, 0
- Aminobenzoate degradation: 3, 0
- Benzoate degradation: 3, 0
- Butanoate metabolism: 3, 0
- Cyanoamino acid metabolism: 3, 0
- Ether lipid metabolism: 3, 0
- Nitrotoluene degradation: 3, 0
- Retinol metabolism: 3, 0
- Taurine and hypotaurine metabolism: 2, 0
- Sulfur metabolism: 2, 0
- Methane metabolism: 2, 0
- beta-Alanine metabolism: 2, 0
- Carbon fixation in photosynthetic organisms: 2, 0
- Tyrosine metabolism: 2, 0
- Lysine degradation: 2, 0
- Phenylpropanoid biosynthesis: 2, 0
- Tryptophan metabolism: 2, 0
- Polyketide sugar unit biosynthesis: 2, 0
- Linoleic acid metabolism: 2, 0
- tetrahydropteridine recycling: 2, 0
- Galactose metabolism: 2, 0
- (aminomethyl)phosphonate degradation: 1, 0
- superoxide radicals degradation: 1, 0
- superpathway of chorismate metabolism: 1, 0
- S-methyl-5-thio-alpha-D-ribose 1-phosphate degradation II: 1, 0
- Phenylalanine metabolism: 1, 0
- Synthesis and degradation of ketone bodies: 1, 0
- Starch and sucrose metabolism: 1, 0
- superpathway of (Kdo)2-lipid A biosynthesis: 1, 0
- L-lysine biosynthesis I: 1, 0
- Streptomycin biosynthesis: 1, 0
- glycocholate metabolism (bacteria): 1, 0
- superpathway of seleno-compound metabolism: 1, 0
- D-Arginine and D-ornithine metabolism: 1, 0
- Limonene and pinene degradation: 1, 0
- Biosynthesis of ansamycins: 1, 0
- Biosynthesis of vancomycin group antibiotics: 1, 0
- Bisphenol degradation: 1, 0
- hydrogen oxidation II (aerobic, NAD): 1, 0
- S-adenosyl-L-methionine cycle I: 1, 0
- hydrogen oxidation III (anaerobic, NADP): 1, 0
- UREA CYCLE: 1, 0
- Biosynthesis of unsaturated fatty acids: 1, 0
- Styrene degradation: 1, 0
- Caffeine metabolism: 1, 0
- superpathway of branched chain amino acid biosynthesis: 1, 0
- spermine and spermidine degradation I: 1, 0
- superpathway of phospholipid biosynthesis I (bacteria): 1, 0
- ketogluconate metabolism: 1, 0
- Toluene degradation: 1, 0
- ATP biosynthesis: 1, 0
- L-leucine degradation I: 1, 0

Biomass reaction Biomass_Bacteria: 54.613 H2O + 59.98 ATP + 0.001787 NAD + 4.5e-05 NADH + 0.000335 NADPH + 0.000112 NADP + 0.000168 CoA + 0.01128 NH3 + 0.000223 FAD + 0.000223 Pyridoxal phosphate + 0.000223 S-Adenosyl-L-methionine + 0.000279 Acetyl-CoA + 0.2557 L-Glutamate + 0.000223 Heme + 0.003008 Mn2+ + 0.5953 Glycine + 0.003008 Zn2+ + 0.4991 L-Alanine + 0.2091 GTP + 0.3334 L-Lysine + 0.2342 L-Aspartate + 0.000223 GSH + 0.00376 Sulfate + 0.2874 L-Arginine + 0.1298 CTP + 0.2557 L-Glutamine + 0.2097 L-Serine + 0.000223 TPP + 0.003008 Cu2+ + 0.1493 L-Methionine + 0.1401 UTP + 0.004512 Ca2+ + 0.05523 L-Tryptophan + 0.18 L-Phenylalanine + 0.134 L-Tyrosine + 3.1e-05 Malonyl-CoA + 9.8e-05 Succinyl-CoA + 0.08899 L-Cysteine + 0.000223 Tetrahydrofolate + 0.004512 Cl- + 0.4378 L-Leucine + 0.02481 dATP + 0.03327 Putrescine + 0.0921 L-Histidine + 0.000223 5-10-Methylenetetrahydrofolate + 0.2148 L-Proline + 0.2342 L-Asparagine + 0.003008 Co2+ + 0.4119 L-Valine + 0.2465 L-Threonine + 0.000223 10-Formyltetrahydrofolate + 0.000223 Chorismate + 0.000223 Riboflavin + 0.02561 dGTP + 0.007519 Mg + 0.006744 Spermidine + 0.2823 L-Isoleucine + 0.000223 5-Methyltetrahydrofolate + 0.02561 dCTP + 0.02481 TTP + 0.000223 Siroheme + 5.5e-05 Bactoprenyl diphosphate + 0.006767 Fe2+ + 0.006767 fe3 + 0.001345 two linked disacharide tripeptide murein units (uncrosslinked, middle of chain) + 0.000605 two disacharide linked murein units, tripeptide crosslinked tetrapeptide (A2pm->D-ala) (middle of chain) + 0.005381 two linked disacharide tetrapeptide murein units (uncrosslinked, middle of chain) + 0.005448 two disacharide linked murein units, tetrapeptide corsslinked tetrapeptide (A2pm->D-ala) (middle of chain) + 0.000673 three disacharide linked murein units (tetrapeptide crosslinked tetrapeptide (A2pm->D-ala) & tetrapeptide corsslinked tetrapeptide (A2pm->D-ala)) (middle of chain) => 59.81 ADP + 58.8062 Phosphate + 0.7498 PPi + 59.81 H+ + Biomass